A KEGG organism pathway
Organism: Granulicella sp. 5B5 (Prokaryotes > Bacteria > Acidobacteriota > Granulicella)
Projected from a reference pathway through KEGG orthologs, so not all of it need apply to this organism.
Only part of this genome's gene assignments is listed here.

Reactions
- 2,4-Diamino-6-nitrotoluene <=> 2,4-Diamino-6-hydroxylaminotoluene (R08034, EC 1.12.99.6). Catalysed by hydrogenase large subunit: GOB94_15260; hydrogenase small subunit: GOB94_15245.

This pathway is Nitrotoluene degradation - Granulicella sp. 5B5.
KEGG pathway grb00633
Class: Metabolism > Xenobiotics biodegradation and metabolism
